One subsystem of 727.972 (emmamglass/PATHGENN), a genome-scale metabolic model of Haemophilus influenzae: 75 reactions and 67 genes.
The model file names no subsystems; reactions are grouped by the subsystem or pathway that their identifiers have in BiGG, VMH, KEGG or MetaCyc, so a group may be only a fragment of its pathway.
Identifiers like cck:Ccar_10415 are KEGG genes, often of other species, which seem to stand in for this genome's matching genes.

- APS + PPi => ATP + Sulfate in the cytosol. Sulfate Adenylyltransferase (EC 2.7.7.4), encoded by cck:Ccar_10415 or nio:NITINOP_1277 or gbm:Gbem_1629 or rpe:RPE_1761 or cry:B7495_10305 or vta:A2771 or pla:Plav_3064.
- ATP + APS <=> 3-phosphoadenylylsulfate + ADP + H+ in the cytosol. Adenylylsulfate Kinase (EC 2.7.1.25), encoded by cck:Ccar_10415 or nio:NITINOP_1277 or rpe:RPE_1761 or pla:Plav_3064.
- PRPP + XAN => XMP + PPi + H+ in the cytosol. Xmp:Pyrophosphate Phosphoribosyltransferase (EC 2.4.2.22, 2.4.2.8), encoded by hin:HI0674 or hif:HIBPF_11210 or hit:NTHI0814.
- H2O + NAD + IMP <=> NADH + H+ + XMP in the cytosol. IMP dehydrogenase (EC 1.1.1.205), encoded by cbla:CBLAS_0458 or hin:HI0221.
- H2O + XMP => Phosphate + Xanthosine in the cytosol. Xanthosine 5'-Phosphate Phosphohydrolase (EC 3.1.3.5), encoded by hil:HICON_07920 or hiw:NTHI477_00146 or vne:CFK40_00060 or hiu:HIB_02580 or hip:CGSHiEE_04680 or bana:BARAN1_0251.
- ATP + NH3 + XMP => PPi + AMP + 3 H+ + GMP in the cytosol. Gmp Synthetase (EC 6.3.4.1, 6.3.5.2), encoded by hiu:HIB_02790.
- H2O + GMP <=> Phosphate + Guanosine in the cytosol. 5'-AMP nucleotidase (EC 3.1.3.5), encoded by hil:HICON_07920 or hiw:NTHI477_00146 or vne:CFK40_00060 or hiu:HIB_02580 or hip:CGSHiEE_04680 or bana:BARAN1_0251.
- ATP + H+ + GMP <=> ADP + GDP in the cytosol. Guanylate Kinase (EC 2.7.4.8), encoded by hin:HI1743.
- H2O + ATP + L-Glutamine + XMP => PPi + AMP + L-Glutamate + 3 H+ + GMP in the cytosol. GMP synthase (EC 6.3.5.2), encoded by hiu:HIB_02790.
- Guanine + PRPP => GMP + PPi + H+ in the cytosol. Diphosphate 5-Phospho-Alpha-D-Ribosyltransferase (EC 2.4.2.22, 2.4.2.7, 2.4.2.8), encoded by hin:HI0674 or hin:HI1230 or hif:HIBPF_11210 or hit:NTHI0814 or syf:Synpcc7942_2454.
- ATP + GTP <=> AMP + 2 H+ + Guanosine 5'-triphosphate,3'-diphosphate in the cytosol. Gtp Diphosphokinase (EC 2.7.6.5), encoded by hie:R2846_0649 or hil:HICON_11400.
- H2O + Guanosine 5'-triphosphate,3'-diphosphate => Phosphate + H+ + Guanosine 3',5'-bis(diphosphate) in the cytosol. Guanosine-5'-Triphosphate,3'-Diphosphate Pyrophosphatase (EC 3.6.1.11, 3.6.1.40), encoded by tav:G4V39_10830 or cthi:THC_1650 or hiu:HIB_08250.
- H2O + Guanosine 3',5'-bis(diphosphate) => GDP + PPi in the cytosol. Guanosine-3',5'-bis(diphosphate) 3'-pyrophosphohydrolase (EC 3.1.7.2), encoded by hie:R2846_0649.
- 5-Amino-4-imidazolecarboxyamide + PRPP => AICAR + PPi + H+ in the cytosol. 1-(5'-Phosphoribosyl)-5-Amino-4-Imidazolecarboxamide:Pyrophosphate Phosphoribosyltransferase (EC 2.4.2.7), encoded by hin:HI1230 or syf:Synpcc7942_2454.
- SAICAR <=> Fumarate + AICAR in the cytosol. 6-N-(1,2-Dicarboxyethyl)Amp Amp-Lyase (EC 4.3.2.2), encoded by psts:E05_36400 or hiu:HIB_07680.
- Adenylosuccinate <=> AMP + Fumarate in the cytosol. 6-N-(1,2-dicarboxyethyl)AMP AMP-lyase (EC 4.3.2.2), encoded by psts:E05_36400 or hiu:HIB_07680.
- 10-Formyltetrahydrofolate + AICAR <=> FAICAR + Tetrahydrofolate in the cytosol. 10-Formyltetrahydrofolate:5'-phosphoribosyl-5-amino-4- (EC 2.1.2.3), encoded by hil:HICON_05150.
- 10-Formyltetrahydrofolate + GAR <=> H+ + Tetrahydrofolate + N-Formyl-GAR in the cytosol. Phosphoribosylglycinamide Formyltransferase (EC 2.1.2.2), encoded by hin:HI1428.
- H2O + ATP + L-Glutamine + N-Formyl-GAR => 5'-Phosphoribosylformylglycinamidine + ADP + Phosphate + L-Glutamate + H+ in the cytosol. Phosphoribosylformylglycinamidine Synthase (EC 6.3.5.3), encoded by hiw:NTHI477_00956.
- ATP + 5'-Phosphoribosylformylglycinamidine <=> ADP + Phosphate + H+ + AIR in the cytosol. Phosphoribosylformylglycinamidine Cyclo-Ligase (EC 6.3.3.1), encoded by ruk:A4V00_16220 or hiq:CGSHiGG_01015.
- AIR + ATP + H2CO3 => 5-phosphoribosyl-5-carboxyaminoimidazole + ADP + Phosphate + 2 H+ in the cytosol. 5-Amino-1-(5-Phospho-D-Ribosyl)Imidazole:Carbon-Dioxide Ligase (Adp-Forming) (EC 6.3.4.18), encoded by hiu:HIB_17960.
- FAICAR => H2O + IMP in the cytosol. IMP 1,2-hydrolase (decyclizing) (EC 2.1.2.3, 3.5.4.10), encoded by hil:HICON_05150.
- H2O + IMP <=> Phosphate + Inosine in the cytosol. 5'-AMP nucleotidase (EC 3.1.3.5, 3.1.3.99), encoded by hil:HICON_07920 or hiw:NTHI477_00146 or vne:CFK40_00060 or hiu:HIB_02580 or hip:CGSHiEE_04680 or bana:BARAN1_0251.
- GTP + L-Aspartate + IMP => Adenylosuccinate + Phosphate + GDP + 2 H+ in the cytosol. ADENYLOSUCCINATE-SYNTHASE-RXN (EC 6.3.4.4), encoded by hit:NTHI1407.
- H2O + L-Glutamine + PRPP => 5-Phosphoribosylamine + PPi + L-Glutamate + H+ in the cytosol. Glutamine Ribosylpyrophosphate 5-Phosphate Amidotransferase (EC 2.4.2.14), encoded by hil:HICON_00900 or tsa:AciPR4_3811.
- ATP + Glycine + 5-Phosphoribosylamine => ADP + Phosphate + H+ + GAR in the cytosol. Phosphoribosylglycinamide Synthetase (EC 6.3.4.13), encoded by haeg:NCTC8502_00114.
- HYXN + PRPP => IMP + PPi + H+ in the cytosol. Hypoxanthine Phosphoribosyltransferase (EC 2.4.2.8), encoded by hif:HIBPF_11210.
- H2O + ATP => ADP + Phosphate + H+ in the cytosol. 3.6.4.9-RXN (EC 3.6.1.15, 3.6.1.3, 3.6.1.5), encoded by myv:G155_21725 or hiz:R2866_0290 or hin:HI0460 or gps:C427_1952 or cad:Curi_c01370 or gms:SOIL9_02260.
- GDP + trdrd <=> dGDP + H2O + trdox in the cytosol. 2'-Deoxyguanosine 5'-diphosphate:oxidized-thioredoxin (EC 1.17.4.1), encoded by hin:HI1660 or hit:NTHI1961.
- ATP + H+ + dGMP <=> ADP + dGDP in the cytosol. Dgmp Phosphotransferase (EC 2.7.4.12, 2.7.4.8), encoded by hin:HI1743.
- ATP + dGDP <=> ADP + dGTP in the cytosol. Dgdp Phosphotransferase (EC 2.7.4.6), encoded by hip:CGSHiEE_07650.
- dGTP + H2O <=> Deoxyguanosine + H+ + Triphosphate in the cytosol. dGTP triphosphohydrolase (EC 3.1.5.1), encoded by hiq:CGSHiGG_01465.
- H2O + dGTP => PPi + 2 H+ + dGMP in the cytosol. 2'-Deoxyguanosine 5'-triphosphate diphosphohydrolase (EC 3.6.1.-, 3.6.1.19), encoded by hic:NTHIC486_00734 or cst:CLOST_0588.
- dGMP + H2O => Phosphate + Deoxyguanosine in the cytosol. 2'-Deoxyguanosine 5'-monophosphate phosphohydrolase (EC 3.1.3.5), encoded by hil:HICON_07920 or hiw:NTHI477_00146 or vne:CFK40_00060 or hiu:HIB_02580 or hip:CGSHiEE_04680 or bana:BARAN1_0251.
- Phosphoenolpyruvate + H+ + dGDP <=> Pyruvate + dGTP in the cytosol. dATP:pyruvate O2-phosphotransferase (EC 2.7.1.40), encoded by hih:NF38_07660.
- GDP + Phosphoenolpyruvate + H+ <=> Pyruvate + GTP in the cytosol. GTP:pyruvate 2-O-phosphotransferase (EC 2.7.1.40), encoded by hih:NF38_07660.
- Phosphoenolpyruvate + H+ + dADP <=> Pyruvate + dATP in the cytosol. dATP:pyruvate 2-O-phosphotransferase (EC 2.7.1.40), encoded by hih:NF38_07660.
- ATP + dADP <=> ADP + dATP in the cytosol. Dadp Phosphotransferase (EC 2.7.4.6), encoded by hip:CGSHiEE_07650.
- ADP + trdrd <=> dADP + H2O + trdox in the cytosol. 2'-Deoxyadenosine 5'-diphosphate:oxidized-thioredoxin (EC 1.17.4.1), encoded by hin:HI1660 or hit:NTHI1961.
- ATP + H+ + dAMP <=> ADP + dADP in the cytosol. Atp:Damp Phosphotransferase (EC 2.7.4.11, 2.7.4.3), encoded by hif:HIBPF_02990.
- ATP + APS => AppppA + Sulfate + H+ in the cytosol. APS:ATP adenylyltransferase (EC 2.7.7.53), encoded by pfi:PFC_04760.
- H2O + AppppA <=> 2 ADP in the cytosol. Bis(5'-Nucleosyl)-Tetraphosphatase (Symmetrical) (EC 3.6.1.41), encoded by hin:HI0551.
- ATP + ADP => Phosphate + H+ + AppppA in the cytosol. ADP:ATP adenylyltransferase (EC 2.7.7.53), encoded by pfi:PFC_04760.
- ATP => cAMP + PPi + H+ in the cytosol. Adenylate Cyclase, Nucleus (EC 4.6.1.1), encoded by oni:Osc7112_5017 or lfs:HFV01_24045 or hin:HI0604 or rhl:LPU83_pLPU83d0820.
- H2O + cAMP => AMP + H+ in the cytosol. Adenosine 3',5'-Phosphate 5'-Nucleotidohydrolase, Nucleus (EC 3.1.4.17, 3.1.4.53), encoded by hih:NF38_03060.
- GTP => cGMP + PPi + H+ in the cytosol. Guanylate Cyclase, Nucleus (EC 4.6.1.1, 4.6.1.2), encoded by oni:Osc7112_5017 or lfs:HFV01_24045 or hin:HI0604 or rhl:LPU83_pLPU83d0820.
- 2',3'-Cyclic GMP + H2O <=> Gp + H+ in the cytosol. 2',3'-Cyclic GMP 3'-nucleotidohydrolase (EC 3.1.4.16), encoded by hip:CGSHiEE_00040 or vne:CFK40_00060.
- H2O + Gp => Guanosine + Phosphate in the cytosol. 3'-nucleotidase (GMP) (EC 3.1.3.6), encoded by hip:CGSHiEE_00040 or vne:CFK40_00060.
- 2',3'-Cyclic AMP + H2O <=> 3'-AMP + H+ in the cytosol. 2',3'-Cyclic AMP 3'-nucleotidohydrolase (EC 3.1.4.16), encoded by hip:CGSHiEE_00040 or vne:CFK40_00060.
- H2O + 3'-AMP => Adenosine + Phosphate in the cytosol. 3'-Adenosine monophosphate phosphohydrolase (EC 3.1.3.6), encoded by hip:CGSHiEE_00040 or vne:CFK40_00060.
- Phosphate + Adenosine <=> Adenine + Ribose 1-phosphate in the cytosol. Purine Nucleoside Phosphorylase (EC 2.4.2.1), encoded by hiq:CGSHiGG_05840.
- Adenine + PRPP => PPi + AMP + H+ in the cytosol. ADENPRIBOSYLTRAN-RXN (EC 2.4.2.7, 2.4.2.8), encoded by hin:HI1230 or hif:HIBPF_11210 or syf:Synpcc7942_2454.
- Adenine + deoxyribose-1-phosphate => Deoxyadenosine + Phosphate in the cytosol. Deoxyadenosine:orthophosphate ribosyltransferase (EC 2.4.2.1), encoded by hiq:CGSHiGG_05840.
- HYXN + Ribose 1-phosphate => Inosine + Phosphate in the cytosol. Inosine:Phosphate Alpha-D-Ribosyltransferase (EC 2.4.2.1, 2.4.2.15), encoded by hiq:CGSHiGG_05840.
- XAN + Ribose 1-phosphate => Xanthosine + Phosphate in the cytosol. Xanthosine:Orthophosphate Ribosyltransferase (EC 2.4.2.-, 2.4.2.1), encoded by hiq:CGSHiGG_05840.
- Guanine + Ribose 1-phosphate => Phosphate + Guanosine in the cytosol. Purine Nucleoside Phosphorylase (EC 2.4.2.1, 2.4.2.15), encoded by hiq:CGSHiGG_05840.
- deoxyribose-1-phosphate + Guanine => Phosphate + Deoxyguanosine in the cytosol. Deoxyguanosine:orthophosphate ribosyltransferase (EC 2.4.2.1, 2.4.2.4), encoded by hiq:CGSHiGG_05840.
- HYXN + deoxyribose-1-phosphate => Deoxyinosine + Phosphate in the cytosol. Deoxyinosine:orthophosphate ribosyltransferase (EC 2.4.2.1, 2.4.2.4), encoded by hiq:CGSHiGG_05840.
- H2O + AMP => Phosphate + Adenosine in the cytosol. 5'-Nucleotidase (EC 3.1.3.5), encoded by hil:HICON_07920 or hiw:NTHI477_00146 or vne:CFK40_00060 or hiu:HIB_02580 or hip:CGSHiEE_04680 or bana:BARAN1_0251.
- dAMP + H2O => Phosphate + Deoxyadenosine in the cytosol. 2'-Deoxyadenosine 5'-monophosphate phosphohydrolase (EC 3.1.3.5), encoded by hil:HICON_07920 or hiw:NTHI477_00146 or vne:CFK40_00060 or hiu:HIB_02580 or hip:CGSHiEE_04680 or bana:BARAN1_0251.
- H2O + GTP => PPi + 2 H+ + GMP in the cytosol. GTP diphosphohydrolase (diphosphate-forming) (EC 3.6.1.19, 3.6.1.8), encoded by hin:HI0460 or hic:NTHIC486_00734 or cst:CLOST_0588.
- H2O + ATP => PPi + AMP + 2 H+ in the cytosol. ATP Pyrophosphatase (EC 3.6.1.8), encoded by hin:HI0460.
- ADPribose + H2O => AMP + 2 H+ + ribose-5-phosphate in the cytosol. Adp-Ribose Pyrophosphatase (EC 3.6.1.-, 3.6.1.13, 3.6.1.21), encoded by hif:HIBPF_19370.
- XTP + H2O => PPi + 2 H+ + XMP in the cytosol. XTP pyrophosphohydrolase (EC 3.6.1.-, 3.6.1.19, 3.6.1.66), encoded by hic:NTHIC486_00734 or cst:CLOST_0588.
- 5'-Phosphoribosyl-4-carboxy-5-aminoimidazole => H+ + 5-phosphoribosyl-5-carboxyaminoimidazole in the cytosol. 5-carboxyamino-1-(5-phospho-D-ribosyl)imidazole carboxymutase (EC 5.4.99.18), encoded by hiz:R2866_1152.
- ADP + 2 H+ + Carbamoylphosphate => ATP + CO2 + NH3 in the cytosol. ATP:carbamate phosphotransferase (EC 2.7.2.2), encoded by hit:NTHI0734.
- Urate + NADH + O2 + H+ => 5-Hydroxyisourate + H2O + NAD in the cytosol. Urate,Nadh:Oxygen Oxidoreductase (5-Hydroxyisourate Forming) (EC 1.14.13.113), encoded by kgy:EHF36_08190.
- ATP + IDP <=> ADP + ITP in the cytosol. ATP:IDP phosphotransferase (EC 2.7.4.6), encoded by hip:CGSHiEE_07650.
- H2O + ITP => PPi + 2 H+ + IMP in the cytosol. Inosine 5'-triphosphate pyrophosphohydrolase (EC 3.6.1.-, 3.6.1.19, 3.6.1.8), encoded by hin:HI0460 or hic:NTHIC486_00734 or cst:CLOST_0588.
- =>. ATP:ADP phosphatransferase, encoded by hip:CGSHiEE_07650. Closed in the default model.
- ATP + GDP <=> ADP + GTP in the cytosol. Gdp Phosphotransferase (EC 2.7.4.6), encoded by hip:CGSHiEE_07650.
- dIDP + ATP <=> dITP + ADP in the cytosol. Atp:Didp Phosphotransferase (EC 2.7.4.6), encoded by hip:CGSHiEE_07650.
- dITP + H2O => dIMP + PPi + 2 H+ in the cytosol. 2'-Deoxyinosine-5'-triphosphate pyrophosphohydrolase (EC 3.6.1.-, 3.6.1.19), encoded by hic:NTHIC486_00734 or cst:CLOST_0588.
- ATP + L-Aspartate + 5'-Phosphoribosyl-4-carboxy-5-aminoimidazole => ADP + Phosphate + 2 H+ + SAICAR in the cytosol. Phosphoribosylaminoimidazole-Succinocarboxamide Synthetase (EC 6.3.2.6), encoded by hin:HI1726.
- ATP + AMP + H+ <=> 2 ADP in the cytosol. Adenylokinase (EC 2.7.4.3), encoded by hif:HIBPF_02990.

Subsystem: Purine metabolism